Pathway: Ascorbate and aldarate metabolism - Rhodococcus erythropolis BG43
KEGG pathway reb00053
Organism: Rhodococcus erythropolis BG43 (Prokaryotes > Bacteria > Actinomycetota > Rhodococcus)
The steps and any description are KEGG's general ones. This genome's genes are matched to them by orthology.
Class: Metabolism > Carbohydrate metabolism

Reactions
UDP-glucose => UDP-glucuronate. UDP-glucose + H2O + 2 NAD+ <=> UDP-glucuronate + 2 NADH + 2 H+ (R00286, EC 1.1.1.22). Catalysed by UDPglucose 6-dehydrogenase: XU06_06435, XU06_06490, XU06_06505.
L-Gulonate <=> L-Gulono-1,4-lactone. L-Gulono-1,4-lactone + H2O <=> L-Gulonate (R02933, EC 3.1.1.17). Catalysed by gluconolactonase: XU06_29050.
D-Glucuronolactone <=> D-Glucarate. D-Glucuronolactone + NAD+ + 2 H2O <=> D-Glucarate + NADH + H+ (R02957, EC 1.2.1.3). Catalysed by aldehyde dehydrogenase (NAD+): XU06_15820, XU06_23795, XU06_29510, XU06_02720, XU06_05240.
2,5-Dioxopentanoate <=> 2-Oxoglutarate. 2,5-Dioxopentanoate + NADP+ + H2O <=> 2-Oxoglutarate + NADPH + H+ (R00264, EC 1.2.1.3). Catalysed by aldehyde dehydrogenase (NAD+): XU06_15820, XU06_23795, XU06_29510, XU06_02720, XU06_05240.

Compounds on the reference map, across all species
Pyruvate; 2-Oxoglutarate; UDP-glucose; Ascorbate; GDP-mannose; myo-Inositol; UDP-glucuronate; D-Glucuronate; D-Arabinose; D-Xylulose 5-phosphate; L-Arabinose; D-Galacturonate; 2,5-Dioxopentanoate; L-Arabinonate; D-Tagaturonate; UDP-D-galacturonate; 3-Dehydro-L-gulonate; D-Arabinono-1,4-lactone; 5-Dehydro-4-deoxy-D-glucarate; 2-Dehydro-3-deoxy-L-arabinonate; L-Gulonate; D-Glucarate; D-Arabinonate; D-Galactarate; L-Gulono-1,4-lactone; Monodehydroascorbate; L-Ribulose 5-phosphate; L-Arabinono-1,4-lactone; L-Galactono-1,4-lactone; 2-Hydroxy-3-oxopropanoate; Threonate; L-Galactose; GDP-L-galactose; D-Glucuronolactone; beta-D-Glucuronoside; 3-Dehydro-L-threonate; L-xylo-Hexulonolactone; L-Xylulose 5-phosphate; 2-Dehydro-3-deoxy-D-xylonate; 2-Dehydro-3-deoxy-D-glucarate; 1-Phospho-alpha-D-galacturonate; (4R,5S)-4,5,6-Trihydroxy-2,3-dioxohexanoate; D-Glucuronate 1-phosphate; L-Xylonate; L-Lyxonate; Dehydroascorbate; Dehydro-D-arabinono-1,4-lactone; 3-Dehydro-L-gulonate 6-phosphate; L-Gulose; L-Gulose 1-phosphate; GDP-L-gulose; beta-L-Galactose 1-phosphate; L-Galactonate; L-Ascorbate 6-phosphate; D-Galactaro-1,5-lactone; D-Galactaro-1,4-lactone; L-Galactono-1,5-lactone

Related pathways
Citrate cycle (TCA cycle); Pentose and glucuronate interconversions; Fructose and mannose metabolism; Amino sugar and nucleotide sugar metabolism; Glyoxylate and dicarboxylate metabolism
